One subsystem of agita_genomic (mishakula-group/Dechloromonas_agitata_GSM), a genome-scale metabolic model of an organism or community that the file does not name: 7 reactions and 2 genes.

1. S-adenosyl-L-methionine:3-hexaprenyl-4,5-dihydroxylate O-methyltransferase, EC 2.1.1.114
   S-Adenosyl-L-methionine-c0 + 3-Hexaprenyl-4,5-dihydroxybenzoate-c0 <=> H+-c0 + S-Adenosyl-homocysteine-c0 + 3-Hexaprenyl-4-hydroxy-5-methoxybenzoate-c0  (cytosol)
   Genes: NZ_KI912532_1_3338624_3339340

2. S-adenosyl-L-methionine:2-nonaprenyl-3-methyl-5-hydroxy-6-methoxy-1,4-benzoquinone 3-O-methyltransferase, EC 2.1.1.64
   S-Adenosyl-L-methionine-c0 + 3-Demethylubiquinone-9 <=> S-Adenosyl-homocysteine-c0 + Ubiquinone-9  (cytosol)
   Genes: NZ_KI912532_1_3338645_3339340

3. 5-demethylubiquinone-8 methyltransferase, EC 2.1.1.64
   S-Adenosyl-L-methionine-c0 + 2-Octaprenyl-3-methyl-5-hydroxy-6-methoxy-1,4-benzoquinol-c0 <=> H+-c0 + S-Adenosyl-homocysteine-c0 + Ubiquinol-8-c0  (cytosol)
   Genes: NZ_KI912532_1_3338645_3339340

4. 3-demethylubiquinone-9 3-o-methyltransferase, EC 2.1.1.64
   S-Adenosyl-L-methionine-c0 + 2-Octaprenyl-3-methyl-5-hydroxy-6-methoxy-1,4-benzoquinone <=> H+-c0 + S-Adenosyl-homocysteine-c0 + Ubiquinone-8-c0  (cytosol)
   Genes: NZ_KI912532_1_3338645_3339340

5. S-adenosyl-L-methionine:2-hexaprenyl-3-methyl-5-hydroxy-6-methoxy-1,4-benzoquinone 3-O-methyltransferase, EC 2.1.1.114
   S-Adenosyl-L-methionine-c0 + 2-Hexaprenyl-3-methyl-5-hydroxy-6-methoxy-1,4-benzoquinone <=> S-Adenosyl-homocysteine-c0 + Ubiquinone-6-c0  (cytosol)
   Genes: NZ_KI912532_1_3338624_3339340

6. S-adenosyl-L-methionine:3-Polyprenyl-4,5-dihydroxylate5-O-methyltransferase, EC 2.1.1.114
   S-Adenosyl-L-methionine-c0 + 3-Polyprenyl-4,5-dihydroxybenzoate <=> H+-c0 + S-Adenosyl-homocysteine-c0 + 3-Polyprenyl-4-hydroxy-5-methoxybenzoate  (cytosol)
   Genes: NZ_KI912532_1_3338624_3339340

7. R08781, EC 2.1.1.64
   S-Adenosyl-L-methionine-c0 + 2-Polyprenyl-3-methyl-5-hydroxy-6-methoxy-1,4-benzoquinone <=> H+-c0 + S-Adenosyl-homocysteine-c0 + Q  (cytosol)
   Genes: NZ_KI912532_1_3338645_3339340

Subsystem: ubiquinol-6 biosynthesis from 4-aminobenzoate (yeast)